EMBL GEMs Delftia acidovorans SPH 1: Transport, Outer Membrane Porin
Organism: Delftia acidovorans SPH 1
91 reactions and 3 genes.
The model file names no subsystems; reactions are grouped by the subsystem or pathway that their identifiers have in BiGG, VMH, KEGG or MetaCyc, so a group may be only a fragment of its pathway.

1. 23cAMP transport via diffusion (extracellular to periplasm) (23CAMPtex)
   2',3'-Cyclic AMP [extracellular space] <-> 2',3'-Cyclic AMP [periplasm]

2. 23cCMP transport via diffusion (extracellular to periplasm) (23CCMPtex)
   2',3'-Cyclic CMP [extracellular space] <-> 2',3'-Cyclic CMP [periplasm]

3. 23cGMP transport via diffusion (extracellular to periplasm) (23CGMPtex)
   2',3'-Cyclic GMP [extracellular space] <-> 2',3'-Cyclic GMP [periplasm]

4. 23cUMP transport via diffusion (extracellular to periplasm) (23CUMPtex)
   2',3'-Cyclic UMP [extracellular space] <-> 2',3'-Cyclic UMP [periplasm]

5. Acetate transport via diffusion (extracellular to periplasm) (ACtex)
   Acetate [extracellular space] <-> Acetate [periplasm]
   Genes: WP_012202776.1 or WP_012204004.1

6. Adenine transport via diffusion (extracellular to periplasm) (ADEtex)
   Adenine [extracellular space] <-> Adenine [periplasm]

7. L-alanine transport via diffusion (extracellular to periplasm) (ALAtex)
   L-Alanine [extracellular space] <-> L-Alanine [periplasm]

8. Allantoin transport via diffusion (extracellular to periplasm) (ALLTNtex)
   Allantoin [extracellular space] <-> Allantoin [periplasm]

9. L-asparagine transport via diffusion (extracellular to periplasm) (ASNtex)
   L-Asparagine [extracellular space] <-> L-Asparagine [periplasm]

10. Arsenite transport via diffusion (extracellular to periplasm) (ASO3tex)
   Arsenite [extracellular space] <-> Arsenite [periplasm]

11. L-aspartate transport via diffusion (extracellular to periplasm) (ASPtex)
   L-Aspartate [extracellular space] <-> L-Aspartate [periplasm]

12. Beta-alanine transport via diffusion (extracellular to periplasm) (BALAtex)
   Beta-Alanine [extracellular space] <-> Beta-Alanine [periplasm]

13. Butanesulfonate transport via diffusion (extracellular to periplasm) (BUTSO3tex)
   Butanesulfonate [extracellular space] <-> Butanesulfonate [periplasm]
   Genes: WP_012202776.1 or WP_012204004.1

14. Butyrate transport via diffusion (extracellular to periplasm) (BUTtex)
   Butyrate (n-C4:0) [extracellular space] <-> Butyrate (n-C4:0) [periplasm]
   Genes: WP_012202776.1 or WP_012204004.1

15. Calcium (Ca+2) transport via diffusion (extracellular to periplasm) (CA2tex), EC 3.6.3.8
   Calcium [extracellular space] <-> Calcium [periplasm]
   Genes: WP_012202776.1 or WP_012204004.1

16. Cadmium (Cd+2) transport via diffusion (extracellular to periplasm) (CD2tex)
   Cadmium [extracellular space] <-> Cadmium [periplasm]
   Genes: WP_012202776.1 or WP_012204004.1

17. Citrate transport via diffusion (extracellular to periplasm) (CITtex)
   Citrate [extracellular space] <-> Citrate [periplasm]

18. Chloride (Cl-1) transport via diffusion (extracellular to periplasm) (CLtex)
   Chloride [extracellular space] <-> Chloride [periplasm]
   Genes: WP_012202776.1 or WP_012204004.1

19. CO2 transport via diffusion (extracellular to periplasm) (CO2tex)
   CO2 [extracellular space] <-> CO2 [periplasm]
   Genes: WP_012202776.1 or WP_012204004.1

20. Cobalt (Co+2) transport via diffusion (extracellular to periplasm) (COBALT2tex)
   Co2+ [extracellular space] <-> Co2+ [periplasm]
   Genes: WP_012202776.1 or WP_012204004.1

21. Copper (Cu+2) transport via diffusion (extracellular to periplasm) (CU2tex)
   Cu2+ [extracellular space] <-> Cu2+ [periplasm]
   Genes: WP_012202776.1 or WP_012204004.1

22. Copper (Cu+1) transport via diffusion (extracellular to periplasm) (CUtex)
   Cu+ [extracellular space] <-> Cu+ [periplasm]
   Genes: WP_012202776.1 or WP_012204004.1

23. Cytidine transport via diffusion (extracellular to periplasm) (CYTDtex)
   Cytidine [extracellular space] <-> Cytidine [periplasm]

24. Decanoate transport via diffusion (extracellular to periplasm) (DCAtex)
   Decanoate (n-C10:0) [extracellular space] <-> Decanoate (n-C10:0) [periplasm]

25. D-lactate transport via diffusion (extracellular to periplasm) (D_LACtex)
   D-Lactate [extracellular space] <-> D-Lactate [periplasm]

26. D-serine transport via diffusion (extracellular to periplasm) (DSERtex)
   D-Serine [extracellular space] <-> D-Serine [periplasm]

27. Ethanesulfonate transport via diffusion (extracellular to periplasm) (ETHSO3tex)
   Ethanesulfonate [extracellular space] <-> Ethanesulfonate [periplasm]
   Genes: WP_012202776.1 or WP_012204004.1

28. Ethanol transport via diffusion (extracellular to periplasm) (ETOHtex)
   Ethanol [extracellular space] <-> Ethanol [periplasm]
   Genes: WP_012202776.1 or WP_012204004.1

29. Iron (II) transport via diffusion (extracellular to periplasm) (FE2tex)
   Fe2+ [extracellular space] <-> Fe2+ [periplasm]
   Genes: WP_012202776.1 or WP_012204004.1

30. Iron (III) transport via diffusion (extracellular to periplasm) (FE3tex)
   Fe3+ [extracellular space] <-> Fe3+ [periplasm]
   Genes: WP_012202776.1 or WP_012204004.1

31. Formate transport via diffusion (extracellular to periplasm) (FORtex)
   Formate [extracellular space] <-> Formate [periplasm]
   Genes: WP_012202776.1 or WP_012204004.1

32. Fumarate transport via diffusion (extracellular to periplasm) (FUMtex)
   Fumarate [extracellular space] <-> Fumarate [periplasm]

33. Glycero-3-phosphocholine transport via diffusion (extracellular to periplasm) (G3PCtex)
   Sn-Glycero-3-phosphocholine [extracellular space] <-> Sn-Glycero-3-phosphocholine [periplasm]

34. Glycero-3-phosphoethanolamine transport via diffusion (extracellular to periplasm) (G3PEtex)
   Sn-Glycero-3-phosphoethanolamine [extracellular space] <-> Sn-Glycero-3-phosphoethanolamine [periplasm]

35. Glycero-3-phospho-1-inositol transport via diffusion (extracellular to periplasm) (G3PItex)
   Sn-Glycero-3-phospho-1-inositol [extracellular space] <-> Sn-Glycero-3-phospho-1-inositol [periplasm]

36. Glycerophosphserine transport via diffusion (extracellular to periplasm) (G3PStex)
   Glycerophosphoserine [extracellular space] <-> Glycerophosphoserine [periplasm]

37. D-galacturonate transport via diffusion (extracellular to periplasm) (GALURtex)
   D-Galacturonate [extracellular space] <-> D-Galacturonate [periplasm]
   Genes: WP_012202776.1 or WP_012204004.1

38. Glucose transport via diffusion (extracellular to periplasm) (GLCtex)
   D-Glucose [extracellular space] <-> D-Glucose [periplasm]

39. D-glucuronat transport via diffusion (extracellular to periplasm) (GLCURtex)
   D-Glucuronate [extracellular space] <-> D-Glucuronate [periplasm]
   Genes: WP_012202776.1 or WP_012204004.1

40. L-glutamine transport via diffusion (extracellular to periplasm) (GLNtex)
   L-Glutamine [extracellular space] <-> L-Glutamine [periplasm]

41. Glycerol-2-phosphate transport via diffusion (extracellular to periplasm) (GLYC2Ptex)
   Glycerol 2-phosphate [extracellular space] <-> Glycerol 2-phosphate [periplasm]

42. Glycerol transport via diffusion (extracellular to periplasm) (GLYCtex)
   Glycerol [extracellular space] <-> Glycerol [periplasm]
   Genes: WP_012202776.1 or WP_012204004.1

43. Glycine transport via diffusion (extracellular to periplasm) (GLYtex)
   Glycine [extracellular space] <-> Glycine [periplasm]

44. Guanosine transport via diffusion (extracellular to periplasm) (GSNtex)
   Guanosine [extracellular space] <-> Guanosine [periplasm]

45. Glutathione transport via diffusion (extracellular to periplasm) (GTHRDtex)
   Reduced glutathione [extracellular space] <-> Reduced glutathione [periplasm]

46. H2O transport via diffusion (extracellular to periplasm) (H2Otex)
   H2O [extracellular space] <-> H2O [periplasm]
   Genes: WP_012202776.1 or WP_012204004.1 or WP_012206517.1 (can also be spontaneous)

47. Hydrogen transport via diffusion (extracellular to periplasm) (H2tex)
   H2 [extracellular space] <-> H2 [periplasm]
   Genes: WP_012202776.1 or WP_012204004.1

48. Proton transport via diffusion (extracellular to periplasm) (Htex)
   H+ [extracellular space] <-> H+ [periplasm]
   Genes: WP_012202776.1 or WP_012204004.1

49. Hypoxanthine transport via diffusion (extracellular to periplasm) (HYXNtex)
   Hypoxanthine [extracellular space] <-> Hypoxanthine [periplasm]
   Genes: WP_012202776.1 or WP_012204004.1

50. L-isoleucine transport via diffusion (extracellular to periplasm) (ILEtex)
   L-Isoleucine [extracellular space] <-> L-Isoleucine [periplasm]
   Genes: WP_012202776.1 or WP_012204004.1

51. Isethionate transport via diffusion (extracellular to periplasm) (ISETACtex)
   Isethionic acid [extracellular space] <-> Isethionic acid [periplasm]
   Genes: WP_012202776.1 or WP_012204004.1

52. Potassium transport via diffusion (extracellular to periplasm) (Ktex)
   Potassium [extracellular space] <-> Potassium [periplasm]
   Genes: WP_012202776.1 or WP_012204004.1

53. L-leucine transport via diffusion (extracellular to periplasm) (LEUtex)
   L-Leucine [extracellular space] <-> L-Leucine [periplasm]
   Genes: WP_012202776.1 or WP_012204004.1

54. L-lactate transport via diffusion (extracellular to periplasm) (L_LACtex)
   L-Lactate [extracellular space] <-> L-Lactate [periplasm]

55. L-lysine transport via diffusion (extracellular to periplasm) (LYStex)
   L-Lysine [extracellular space] <-> L-Lysine [periplasm]
   Genes: WP_012202776.1 or WP_012204004.1

56. D-Malate transport via diffusion (extracellular to periplasm) (MALDtex)
   D-Malate [extracellular space] <-> D-Malate [periplasm]

57. Malate transport via diffusion (extracellular to periplasm) (MALtex)
   L-Malate [extracellular space] <-> L-Malate [periplasm]

58. Methanol transport via diffusion (extracellular to periplasm) (MEOHtex)
   Methanol [extracellular space] <-> Methanol [periplasm]
   Genes: WP_012202776.1 or WP_012204004.1

59. Magnesium (Mg+2) transport via diffusion (extracellular to periplasm) (MG2tex)
   Magnesium [extracellular space] <-> Magnesium [periplasm]
   Genes: WP_012202776.1 or WP_012204004.1

60. Manganese (Mn+2) transport via diffusion (extracellular to periplasm) (MNtex)
   Mn2+ [extracellular space] <-> Mn2+ [periplasm]
   Genes: WP_012202776.1 or WP_012204004.1

61. Molybdate transport via diffusion (extracellular to periplasm) (MOBDtex)
   Molybdate [extracellular space] <-> Molybdate [periplasm]
   Genes: WP_012202776.1 or WP_012204004.1

62. Methanesulfonate transport via diffusion (extracellular to periplasm) (MSO3tex)
   Methanesulfonate [extracellular space] <-> Methanesulfonate [periplasm]
   Genes: WP_012202776.1 or WP_012204004.1

63. Sodium transport via diffusion (extracellular to periplasm) (NAtex)
   Sodium [extracellular space] <-> Sodium [periplasm]
   Genes: WP_012202776.1 or WP_012204004.1

64. Ammonia transport via diffusion (extracellular to periplasm) (NH4tex)
   Ammonium [extracellular space] <-> Ammonium [periplasm]
   Genes: WP_012202776.1 or WP_012204004.1 (can also be spontaneous)

65. Nickel transport via diffusion (extracellular to periplasm) (NI2tex)
   Nickel [extracellular space] <-> Nickel [periplasm]
   Genes: WP_012202776.1 or WP_012204004.1

66. Nitrite transport via diffusion (extracellular to periplasm) (NO2tex)
   Nitrite [extracellular space] <-> Nitrite [periplasm]
   Genes: WP_012202776.1 or WP_012204004.1

67. Nitrate transport via diffusion (extracellular to periplasm) (NO3tex)
   Nitrate [extracellular space] <-> Nitrate [periplasm]
   Genes: WP_012202776.1 or WP_012204004.1

68. Oxaloacetate transport via diffusion extracellular to periplasm (OAAtex), EC 5.3.2.2
   Oxaloacetate [extracellular space] <-> Oxaloacetate [periplasm]

69. Octanoate transport via diffusion (extracellular to periplasm) (OCTAtex)
   Octanoate (n-C8:0) [extracellular space] <-> Octanoate (n-C8:0) [periplasm]

70. Orotate transport via diffusion (extracellular to periplasm) (OROTtex)
   Orotate [extracellular space] <-> Orotate [periplasm]

71. L-phenylalanine transport via diffusion (extracellular to periplasm) (PHEtex)
   L-Phenylalanine [extracellular space] <-> L-Phenylalanine [periplasm]

72. Phosphate transport via diffusion (extracellular to periplasm) (PItex)
   Phosphate [extracellular space] <-> Phosphate [periplasm]
   Genes: WP_012202776.1 or WP_012204004.1

73. Propionate transport via diffusion (PPAtex)
   Propionate (n-C3:0) [extracellular space] <-> Propionate (n-C3:0) [periplasm]
   Genes: WP_012202776.1 or WP_012204004.1

74. L-Prolinylglycine transport via diffusion (extracellular to periplasm) (PROGLYtex)
   L-Prolinylglycine [extracellular space] <-> L-Prolinylglycine [periplasm]

75. Putrescine transport via diffusion (extracellular to periplasm) (PTRCtex)
   Putrescine [extracellular space] <-> Putrescine [periplasm]

76. Pyruvate transport via diffusion (extracellular to periplasm) (PYRtex)
   Pyruvate [extracellular space] <-> Pyruvate [periplasm]
   Genes: WP_012202776.1 or WP_012204004.1

77. Ribose transport via diffusion (extracellular to periplasm) (RIBtex)
   D-Ribose [extracellular space] <-> D-Ribose [periplasm]

78. Shikimate transport via diffusion (extracellular to periplasm) (SKMtex)
   Shikimate [extracellular space] <-> Shikimate [periplasm]

79. Sulfite transport via diffusion (extracellular to periplasm) (SO3tex)
   Sulfite [extracellular space] <-> Sulfite [periplasm]
   Genes: WP_012202776.1 or WP_012204004.1

80. Sulfate transport via diffusion (extracellular to periplasm) (SO4tex)
   Sulfate [extracellular space] <-> Sulfate [periplasm]
   Genes: WP_012202776.1 or WP_012204004.1

81. Spermidine transport via diffusion (extracellular to periplasm) (SPMDtex)
   Spermidine [extracellular space] <-> Spermidine [periplasm]

82. Sulfoaceate transport via diffusion (extracellular to periplasm) (SULFACtex)
   Sulfoacetate [extracellular space] <-> Sulfoacetate [periplasm]
   Genes: WP_012202776.1 or WP_012204004.1

83. D-tartrate transport via diffusion (extracellular to periplasm) (TARTRDtex)
   D-tartrate [extracellular space] <-> D-tartrate [periplasm]

84. Tartrate transport via diffusion (extracellular to periplasm) (TARTRtex)
   L-tartrate [extracellular space] <-> L-tartrate [periplasm]

85. Taurine transport via diffusion (extracellular to periplasm) (TAURtex)
   Taurine [extracellular space] <-> Taurine [periplasm]
   Genes: WP_012202776.1 or WP_012204004.1

86. L-tryptophan transport via diffusion (extracellular to periplasm) (TRPtex)
   L-Tryptophan [extracellular space] <-> L-Tryptophan [periplasm]

87. Thiosulfate transport via diffusion (extracellular to periplasm) (TSULtex)
   Thiosulfate [extracellular space] <-> Thiosulfate [periplasm]
   Genes: WP_012202776.1 or WP_012204004.1

88. Uracil transport via diffusion (extracellular to periplasm) (URAtex)
   Uracil [extracellular space] <-> Uracil [periplasm]

89. L-valine transport via diffusion (extracellular to periplasm) (VALtex)
   L-Valine [extracellular space] <-> L-Valine [periplasm]
   Genes: WP_012202776.1 or WP_012204004.1

90. L-xylulose transport via diffusion (extracellular to periplasm) (XYLUtex)
   L-Xylulose [extracellular space] <-> L-Xylulose [periplasm]

91. Zinc (Zn+2) transport via diffusion (extracellular to periplasm) (Zn2tex)
   Zinc [extracellular space] <-> Zinc [periplasm]
   Genes: WP_012202776.1 or WP_012204004.1

Genes: WP_012202776.1, WP_012204004.1, WP_012206517.1